One subsystem of L_plantarum (behzadk/ParaGEM), a genome-scale metabolic model of an organism or community that the file does not name: 10 reactions and 8 genes.
The model file names no subsystems; reactions are grouped by the subsystem or pathway that their identifiers have in BiGG, VMH, KEGG or MetaCyc, so a group may be only a fragment of its pathway.

- L-Arabinose + H+ + Nicotinamide adenine dinucleotide phosphate - reduced ⇌ Nicotinamide adenine dinucleotide phosphate + L Arabinitol in the cytosol. Arabinose reductase (EC 1.1.1.2, 1.1.1.21), encoded by CCC80384_1.
- H2O + Cellobiose → 2 D-Glucose in the extracellular space. Beta glucosidase  cellobiose (EC 3.2.1.21, 3.2.1.74), encoded by CCC80491_1.
- H2O + Alpha Methyl D glucoside → D-Glucose + Methanol in the extracellular space. Beta glucosidase  methyl alpha D glucoside (EC 3.2.1.21), encoded by CCC80491_1.
- H2O + Beta Methylglucoside → D-Glucose + Methanol in the extracellular space. Beta glucosidase (EC 3.2.1.21), encoded by CCC80491_1.
- 2 Glyoxylate + H+ → CO2 + 2 Hydroxy 3 oxopropanoate in the cytosol. Glyoxalate carboligase (EC 4.1.1.47), encoded by CCC80548_1.
- (R)-Glycerate + Nicotinamide adenine dinucleotide ⇌ H+ + Nicotinamide adenine dinucleotide - reduced + 2 Hydroxy 3 oxopropanoate in the cytosol. 2 hydroxy 3 oxopropionate reductase  NAD (EC 1.1.1, 1.1.1.60), encoded by CCC79704_1.
- ATP + D Gluconate → 6-Phospho-D-gluconate + ADP + H+ in the cytosol. Gluconokinase (EC 2.7.1.12), encoded by CCC78631_1.
- 2 H2O + Dextrin → 2 D-Glucose in the cytosol. Maltodextrin glucosidase  dextrin, encoded by CCC77731_1.
- Beta D glucose 6 phosphate ⇌ Beta D Glucose 1 phosphate in the cytosol. B phosphoglucomutase (EC 5.4.2.6), encoded by CCC77603_1.
- H2O + Salicin 6-phosphate → D-Glucose 6-phosphate + 2 Hydroxymethyl phenol in the cytosol. Salicin 6 phosphate glucohydrolase (EC 3.2.1.86), encoded by CCC79886_1.

Subsystem: Carbohydrates and related molecules